A KEGG organism pathway
Organism: Microbacterium sp. XT11 (Prokaryotes > Bacteria > Actinomycetota > Microbacterium)
Derived from the reference map by orthology, which does not show that the pathway is active here.
Only part of this genome's gene assignments is listed here.

## Reactions
  5-Carboxy-2-pentenoyl-CoA => (3S)-3-Hydroxyadipyl-CoA. 5-Carboxy-2-pentenoyl-CoA + H2O <=> (3S)-3-Hydroxyadipyl-CoA (R06942, EC 4.2.1.17). Catalysed by enoyl-CoA hydratase: AB663_000399.
  (3S)-3-Hydroxyadipyl-CoA => 3-Oxoadipyl-CoA. (3S)-3-Hydroxyadipyl-CoA + NAD+ <=> 3-Oxoadipyl-CoA + NADH + H+ (R06941, EC 1.1.1.35). Catalysed by 3-hydroxyacyl-CoA dehydrogenase: AB663_002337.

This pathway is Caprolactam degradation - Microbacterium sp. XT11.
KEGG pathway mix00930
Class: Metabolism > Xenobiotics biodegradation and metabolism
